Nicotinate and nicotinamide metabolism in Hutsoniella sourekii ATCC 700629
Subsystem of 1408438.3 (emmamglass/ProbioticsAndWomensHealth), a genome-scale metabolic model of Hutsoniella sourekii ATCC 700629. It holds 13 reactions and 15 genes.
The model file names no subsystems; reactions are grouped by the subsystem or pathway that their identifiers have in BiGG, VMH, KEGG or MetaCyc, so a group may be only a fragment of its pathway.
Gene identifiers with a prefix, such as abae:CL176_03345, appear to be sequence matches in KEGG and can belong to other species.

1. Rxnbwi-19.X (rxn38696_c), EC 2.7.1.23
   ATP + NAD <=> NADP + ADP + H+  (cytosol)
   Genes: abae:CL176_03345

2. Quinolinate Synthase (rxn20661_c), EC 2.5.1.72
   Iminoaspartate + Glycerone-phosphate => Quinolinate + 2 H2O + Phosphate + H+  (cytosol)
   Genes: saga:M5M_19155

3. Nicotinate Phosphoribosyltransferase (rxn31946_c), EC 2.4.2.11
   Nicotinate ribonucleotide + PPi <=> Niacin + PRPP  (cytosol)
   Genes: aaxa:NCTC10138_01451 or abae:CL176_11590

4. Nicotinamidase (rxn38280_c), EC 3.5.1.19, 3.5.1.4
   Nicotinamide + H2O <=> NH3 + Niacin  (cytosol)
   Genes: tep:TepRe1_1603

5. Nicotinate D-ribonucleoside:orthophosphate ribosyltransferase (rxn01647_c), EC 2.4.2.1
   Nicotinate D-ribonucleoside + Phosphate <=> H+ + Niacin + Ribose 1-phosphate  (cytosol)
   Genes: adc:FOC79_09255

6. N-Ribosylnicotinamide:orthophosphate ribosyltransferase (rxn01646_c), EC 2.4.2.1
   Phosphate + N-Ribosylnicotinamide <=> H+ + Nicotinamide + Ribose 1-phosphate  (cytosol)
   Genes: adc:FOC79_09255

7. Nad(+) Synthetase (rxn32216_c), EC 6.3.1.5, 6.3.5.1
   Deamido-NAD + ATP + NH3 => NAD + PPi + AMP + 2 H+  (cytosol)
   Genes: lho:LOOC260_104310

8. Nicotinamide-D-ribonucleotide amidohydrolase (rxn01669_c), EC 3.5.1.42
   Nicotinamide ribonucleotide + H2O <=> NH3 + Nicotinate ribonucleotide  (cytosol)
   Genes: abae:CL176_07600

9. Nicotinate D-ribonucleotide phosphohydrolase (rxn02400_c), EC 3.1.3.5
   H2O + Nicotinate ribonucleotide => Nicotinate D-ribonucleoside + Phosphate  (cytosol)
   Genes: bana:BARAN1_0251 or pri:PRIO_1547 or jeo:JMA_26230

10. Atp:Nicotinamide-Nucleotide Adenylyltransferase, Nucleus (rxn35310_c), EC 2.7.7.1, 2.7.7.18
   ATP + Nicotinate ribonucleotide => PPi + Deamido-NAD  (cytosol)
   Genes: clt:CM240_1495 or mul:MUL_3692 or abae:CL176_03415 or smf:Smon_0517

11. Nicotinamide ribonucleotide phosphohydrolase (rxn30860_c), EC 3.1.3.5
   H2O + Nicotinamide ribonucleotide <=> N-Ribosylnicotinamide + Phosphate  (cytosol)
   Genes: bana:BARAN1_0251 or pri:PRIO_1547 or jeo:JMA_26230

12. ATP:N-ribosylnicotinamide 5'-phosphotransferase (rxn01671_c), EC 2.7.1.22
   ATP + N-Ribosylnicotinamide <=> ADP + H+ + Nicotinamide ribonucleotide  (cytosol)
   Genes: smf:Smon_0517

13. Atp:Nicotinamide-Nucleotide Adenylyltransferase, Nucleus (rxn35311_c), EC 2.7.7.1, 2.7.7.18
   ATP + Nicotinamide ribonucleotide <=> NAD + PPi  (cytosol)
   Genes: clt:CM240_1495 or mul:MUL_3692 or abae:CL176_03415 or smf:Smon_0517

Genes: aaxa:NCTC10138_01451, abae:CL176_11590, lho:LOOC260_104310, abae:CL176_03345, tep:TepRe1_1603, abae:CL176_07600, bana:BARAN1_0251, pri:PRIO_1547, jeo:JMA_26230, clt:CM240_1495, mul:MUL_3692, abae:CL176_03415, smf:Smon_0517, adc:FOC79_09255, saga:M5M_19155